# Cardiolipin Biosynthesis CL(i-15:0/i-16:0/i-24:0/25:0) (PW546003)

Organism: Mus musculus
Category: Metabolic
Propagated by homology from PW466451

## Reactions among these elements
1. Dihydroxyacetone phosphate + NADH => Glycerol 3-phosphate + NAD; catalyst: Glycerol-3-phosphate dehydrogenase [NAD(+)], cytoplasmic (Gpd1)
2. Isopentadecanoyl-CoA + Glycerol 3-phosphate => Coenzyme A + LysoPA(i-15:0/0:0); catalyst: Glycerol-3-phosphate acyltransferase

## Proteins
Glycerol-3-phosphate dehydrogenase [NAD(+)], cytoplasmic (Gpd1, P13707); Glycerol-3-phosphate dehydrogenase [NAD(+)], cytoplasmic (Gpd1, Q5DTS5); 1-Acyl-sn-glycerol-3-phosphate acyltransferase epsilon (Agpat5, Q9D1E8); 1-acyl-sn-glycerol-3-phosphate acyltransferase epsilon (Agpat5, Q8CGN6); Phosphatidate cytidylyltransferase 2 (Cds2, Q99L43); Phosphatidate cytidylyltransferase 2 (Cds2, Q6NSU1); CDP-diacylglycerol--glycerol-3-phosphate 3-phosphatidyltransferase, mitochondrial (Pgs1, Q8BHF7); CDP-diacylglycerol--glycerol-3-phosphate 3-phosphatidyltransferase, mitochondrial (Pgs1, Q8R4R7); Phosphatidylglycerophosphatase and protein-tyrosine phosphatase 1 (Ptpmt1, Q66GT5); Phosphatidylglycerophosphatase and protein-tyrosine phosphatase 1 (Ptpmt1, Q9D622); Glycerol-3-phosphate acyltransferase; Cardiolipin synthase

## Genes in the diagram
Gpam, Crls1

## Metabolites
CDP-DG(i-15:0/i-16:0); Coenzyme A; Cytidine monophosphate; Cytidine triphosphate; Dihydroxyacetone phosphate; Glycerol 3-phosphate; Hydrogen Ion; Isohexadecanoyl-CoA; Isopentadecanoyl-CoA; LysoPA(i-15:0/0:0); NAD; NADH; PG(16:0/16:0); Phosphate; Pyrophosphate; Water

## Summary
Cardiolipin (CL) is an important component of the inner mitochondrial membrane where it constitutes about 20% of the total lipid composition. It is essential for the optimal function of numerous enzymes that are involved in mitochondrial energy metabolism (Wikipedia). Cardiolipin biosynthesis occurs mainly in the mitochondria, but there also exists an alternative synthesis route for CDP-diacylglycerol that takes place in the endoplasmic reticulum. This second route may supplement this pathway. All membrane-localized enzymes are coloured dark green in the image. First, dihydroxyacetone phosphate (or glycerone phosphate) from glycolysis is used by the cytosolic enzyme glycerol-3-phosphate dehydrogenase [NAD(+)] to synthesize sn-glycerol 3-phosphate. Second, the mitochondrial outer membrane enzyme glycerol-3-phosphate acyltransferase esterifies an acyl-group to the sn-1 position of sn-glycerol 3-phosphate to form 1-acyl-sn-glycerol 3-phosphate (lysophosphatidic acid or LPA). Third, the enzyme 1-acyl-sn-glycerol-3-phosphate acyltransferase converts LPA into phosphatidic acid (PA or 1,2-diacyl-sn-glycerol 3-phosphate) by esterifying an acyl-group to the sn-2 position of the glycerol backbone. PA is then transferred to the inner mitochondrial membrane to continue cardiolipin synthesis. Fourth, magnesium-dependent phosphatidate cytidylyltransferase catalyzes the conversion of PA into CDP-diacylglycerol. Fifth, CDP-diacylglycerol--glycerol-3-phosphate 3-phosphatidyltransferase synthesizes phosphatidylglycerophosphate (PGP). Sixth, phosphatidylglycerophosphatase and protein-tyrosine phosphatase dephosphorylates PGP to form phosphatidylglycerol (PG). Last, cardiolipin synthase catalyzes the synthesis of cardiolipin by transferring a phosphatidyl group from a second CDP-diacylglycerol to PG. It requires a divalent metal cation cofactor.